Glycine and Serine Metabolism in an organism or community that the file does not name
Subsystem of pseudomonas_carveme (bnsb-lab-iith/NAViFluX), a genome-scale metabolic model of an organism or community that the file does not name. It holds 13 reactions and 26 genes.
The model file names no subsystems; reactions are grouped by the subsystem or pathway that their identifiers have in BiGG, VMH, KEGG or MetaCyc, so a group may be only a fragment of its pathway.

- 4-Hydroxy-L-threonine <-> Glycolaldehyde + Glycine in the cytosol. 4-hydroxy-L-threonine aldolase, encoded by NP_249593.1.
- L-Serine + 5,6,7,8-Tetrahydrofolate <-> Glycine + H2O + 5,10-Methylenetetrahydrofolate in the cytosol. Glycine hydroxymethyltransferase, reversible (EC 2.1.2.1), encoded by NP_253292.1 or NP_254102.1. Rhea 15481, 15482; KEGG R00945; MetaNetX MNXR100142.
- Acetyl-CoA + Glycine <-> L-2-Amino-3-oxobutanoate + Coenzyme A in the cytosol. Glycine C-acetyltransferase (EC 2.3.1.29, 2.3.1.37), no gene assigned. Rhea 20736, 20737; KEGG R00371; MetaNetX MNXR100313.
- Nicotinamide adenine dinucleotide phosphate + D-Serine <-> 2-Aminomalonate semialdehyde + H+ + Nicotinamide adenine dinucleotide phosphate - reduced in the cytosol. D-serine dehydrogenase, no gene assigned. Rhea 30107, 30108; MetaNetX MNXR97797.
- Nicotinamide adenine dinucleotide phosphate + L-Serine <-> 2-Aminomalonate semialdehyde + H+ + Nicotinamide adenine dinucleotide phosphate - reduced in the cytosol. L-serine dehydrogenase (EC 1.1.1.276), encoded by NP_251863.1 or NP_253594.1. Rhea 21596, 21597; KEGG R06126; MetaNetX MNXR101242.
- 3-Phospho-D-glycerate + Nicotinamide adenine dinucleotide -> 3-Phosphohydroxypyruvate + H+ + Nicotinamide adenine dinucleotide - reduced in the cytosol. Phosphoglycerate dehydrogenase (EC 1.1.1.95), encoded by NP_249007.1 or NP_249987.1. Rhea 12641, 12642; KEGG R01513; MetaNetX MNXR102527.
- 3-Phosphohydroxypyruvate + L-Glutamate -> 2-Oxoglutarate + O-Phospho-L-serine in the cytosol. Phosphoserine transaminase (EC 2.6.1.52), encoded by NP_251857.1. Rhea 14329, 14330; KEGG R04173; MetaNetX MNXR103225.
- H2O + O-Phospho-L-serine -> Phosphate + L-Serine in the cytosol. Phosphoserine phosphatase (L-serine) (EC 3.1.3.3), encoded by NP_249780.1 or NP_253647.1 or NP_253864.1 or NP_254234.1 or (NP_248765.1 and NP_249834.1 and NP_254234.1). Rhea 21208, 21209; KEGG R00582; MetaNetX MNXR103260.
- L-Serine -> Ammonium + Pyruvate in the cytosol. L-serine deaminase (EC 4.3.1.15, 4.3.1.17, 4.3.1.19), encoded by NP_249542.1 or NP_251133.1 or NP_251373.1 or NP_254066.1. Rhea 19169, 19170; KEGG R00220, R00223; MetaNetX MNXR104339.
- H2O + O-Phospho-L-serine -> Phosphate + L-Serine in the periplasm. Phospho-L-serine phosphatase (periplasmic) (EC 3.1.3.3), encoded by NP_251986.1. Rhea 21208, 21209; KEGG R00582; MetaNetX MNXR103260.
- H2O + O2 + Sarcosine -> Formaldehyde + Glycine + Hydrogen peroxide in the cytosol. Sarcosine oxidase (EC 1.5.3.1), encoded by NP_250885.1 or (NP_254103.1 and NP_254104.1 and NP_254105.1 and NP_254106.1). Rhea 13313, 13314; KEGG R00610; MetaNetX MNXR104272.
- D-Serine -> Ammonium + Pyruvate in the cytosol. D-serine deaminase (EC 4.3.1.18), encoded by NP_252047.1. Rhea 13977, 13978; KEGG R00221; MetaNetX MNXR104338.
- (S)-2-Hydroxyglutarate + O2 -> 2-Oxoglutarate + Hydrogen peroxide in the cytosol. S-2-hydroxyglutarate oxidase, encoded by NP_253832.1.

Genes: NP_249593.1, NP_253292.1, NP_254102.1, NP_251863.1, NP_253594.1, NP_249007.1, NP_249987.1, NP_251857.1, NP_249780.1, NP_253647.1, NP_253864.1, NP_254234.1, NP_248765.1, NP_249834.1, NP_251986.1, NP_250885.1, NP_254103.1, NP_254104.1, NP_254105.1, NP_254106.1, NP_252047.1, NP_249542.1, NP_251133.1, NP_251373.1, NP_254066.1, NP_253832.1